One subsystem of 32021.6 (emmamglass/PATHGENN), a genome-scale metabolic model of Campylobacter jejuni subsp. doylei: 3 reactions and 6 genes.
The model file names no subsystems; reactions are grouped by the subsystem or pathway that their identifiers have in BiGG, VMH, KEGG or MetaCyc, so a group may be only a fragment of its pathway.
Identifiers like cjd:JJD26997_0907 are KEGG genes, often of other species, which seem to stand in for this genome's matching genes.

- L-Alanine <=> D-Alanine in the cytosol. ALAR (EC 5.1.1.1), encoded by cjd:JJD26997_0907.
- (Ribitol phosphate)n + ATP + D-Alanine <=> O-D-Alanyl-poly(ribitol phosphate) + PPi + AMP + H+ in the cytosol. D-Alanine:poly(ribitol phosphate) ligase (AMP-forming) (EC 6.1.1.13), encoded by cff:CFF8240_1464 or bcad:DBX24_08185 or cjd:JJD26997_0415 or btm:MC28_G060.
- ATP + 2 D-Alanine => ADP + Phosphate + H+ + Ala-Ala in the cytosol. ALAALAr (EC 6.3.2.4), encoded by cjd:JJD26997_1212.

Subsystem: D-Alanine metabolism